Thiamine metabolism in Lacticaseibacillus rhamnosus
Subsystem of Lactobacillus rhamnosus strain Lrh20 (Tjmoutinho/Lactobacillus), a genome-scale metabolic model of Lacticaseibacillus rhamnosus. It holds 7 reactions and 9 genes.
The model file names no subsystems; reactions are grouped by the subsystem or pathway that their identifiers have in BiGG, VMH, KEGG or MetaCyc, so a group may be only a fragment of its pathway.

reaction | equation | compartment | EC | gene rule | PMID
ATP:thiamine diphosphotransferase | ATP + Thiamin <=> AMP + TPP + H+ | cytosol | 2.7.6.2 | 47715_._145_._peg_._1473 | -
ATP:thiamin-phosphate phosphotransferase | ATP + H+ + Thiamine phosphate <=> ADP + TPP | cytosol | 2.7.4.16 | 47715_._145_._peg_._896 | -
Thiamin hydrolase | H2O + Thiamin => H+ + Toxopyrimidine + 4-Methyl-5--2-hydroxyethyl-thiazole | cytosol | 3.5.99.2 | 47715_._145_._peg_._1736 or 47715_._145_._peg_._2221 | -
ATP:4-amino-5-hydroxymethyl-2-methylpyrimidine 5-phosphotransferase | ATP + Toxopyrimidine <=> ADP + H+ + 4-Amino-5-phosphomethyl-2-methylpyrimidine | cytosol | 2.7.1.49 | 47715_._145_._peg_._1741 or 47715_._145_._peg_._656 | -
ATP:4-amino-2-methyl-5-phosphomethylpyrimidine phosphotransferase | ATP + H+ + 4-Amino-5-phosphomethyl-2-methylpyrimidine <=> ADP + 4-Amino-2-methyl-5-diphosphomethylpyrimidine | cytosol | 2.7.4.7 | 47715_._145_._peg_._1741 or 47715_._145_._peg_._656 | -
2-methyl-4-amino-5-hydroxymethylpyrimidine-diphosphate:4-methyl-5-(2-phosphoethyl)-thiazole 2-methyl-4-aminopyridine-5-methenyltransferase | 4-Methyl-5--2-phosphoethyl-thiazole + 4-Amino-2-methyl-5-diphosphomethylpyrimidine <=> PPi + Thiamine phosphate | cytosol | 2.5.1.3 | 47715_._145_._peg_._1740 | -
ATP:4-methyl-5-(2-hydroxyethyl)-thiazole 2-phosphotransferase | ATP + 4-Methyl-5--2-hydroxyethyl-thiazole <=> ADP + H+ + 4-Methyl-5--2-phosphoethyl-thiazole | cytosol | 2.7.1.50 | 47715_._145_._peg_._1738 or 47715_._145_._peg_._1739 | -